Fatty acid metabolism - Aurantivibrio plasticivorans 4NK60-0013
KEGG pathway aplv01212
Organism: Aurantivibrio plasticivorans 4NK60-0013 (Prokaryotes > Bacteria > other Gammaproteobacteria > Cellvibrionales)
Derived from the reference map by orthology, which does not show that the pathway is active here.
Only part of this genome's gene assignments is listed here.
Class: Pathway map

## Reactions
  Acetyl-[acyl-carrier protein] + Malonyl-[acyl-carrier protein] => Acetoacetyl-[acp]. Acetyl-[acyl-carrier protein] + Malonyl-[acyl-carrier protein] <=> Acetoacetyl-[acp] + CO2 + Acyl-carrier protein (R04355, EC 2.3.1.41). Catalysed by 3-oxoacyl-[acyl-carrier-protein] synthase I: fabB (NBRC116180_35770).
  (3R)-3-Hydroxybutanoyl-[acyl-carrier protein] => But-2-enoyl-[acyl-carrier protein]. (3R)-3-Hydroxybutanoyl-[acyl-carrier protein] <=> But-2-enoyl-[acyl-carrier protein] + H2O (R04428, EC 4.2.1.59). Catalysed by 3-hydroxyacyl-[acyl-carrier protein] dehydratase / trans-2-decenoyl-[acyl-carrier protein] isomerase: fabA (NBRC116180_35760).
  Butyryl-[acp] + Malonyl-[acyl-carrier protein] => 3-Oxohexanoyl-[acp]. Butyryl-[acp] + Malonyl-[acyl-carrier protein] <=> 3-Oxohexanoyl-[acp] + CO2 + Acyl-carrier protein (R04952, EC 2.3.1.41). Catalysed by 3-oxoacyl-[acyl-carrier-protein] synthase I: fabB.
  (3R)-3-Hydroxyhexanoyl-[acyl-carrier protein] => trans-Hex-2-enoyl-[acp]. (3R)-3-Hydroxyhexanoyl-[acyl-carrier protein] <=> trans-Hex-2-enoyl-[acp] + H2O (R04954, EC 4.2.1.59). Catalysed by 3-hydroxyacyl-[acyl-carrier protein] dehydratase / trans-2-decenoyl-[acyl-carrier protein] isomerase: fabA.
  Hexanoyl-[acp] + Malonyl-[acyl-carrier protein] => 3-Oxooctanoyl-[acp]. Hexanoyl-[acp] + Malonyl-[acyl-carrier protein] <=> 3-Oxooctanoyl-[acp] + CO2 + Acyl-carrier protein (R04957, EC 2.3.1.41). Catalysed by 3-oxoacyl-[acyl-carrier-protein] synthase I: fabB.
  (3R)-3-Hydroxyoctanoyl-[acyl-carrier protein] => trans-Oct-2-enoyl-[acp]. (3R)-3-Hydroxyoctanoyl-[acyl-carrier protein] <=> trans-Oct-2-enoyl-[acp] + H2O (R04537, EC 4.2.1.59). Catalysed by 3-hydroxyacyl-[acyl-carrier protein] dehydratase / trans-2-decenoyl-[acyl-carrier protein] isomerase: fabA.
  Octanoyl-[acp] + Malonyl-[acyl-carrier protein] => 3-Oxodecanoyl-[acp]. Octanoyl-[acp] + Malonyl-[acyl-carrier protein] <=> 3-Oxodecanoyl-[acp] + CO2 + Acyl-carrier protein (R04960, EC 2.3.1.41). Catalysed by 3-oxoacyl-[acyl-carrier-protein] synthase I: fabB.
  (3R)-3-Hydroxydecanoyl-[acyl-carrier protein] => trans-Dec-2-enoyl-[acp]. (3R)-3-Hydroxydecanoyl-[acyl-carrier protein] <=> trans-Dec-2-enoyl-[acp] + H2O (R04535, EC 4.2.1.59). Catalysed by 3-hydroxyacyl-[acyl-carrier protein] dehydratase / trans-2-decenoyl-[acyl-carrier protein] isomerase: fabA.
  Decanoyl-[acp] + Malonyl-[acyl-carrier protein] => 3-Oxododecanoyl-[acp]. Decanoyl-[acp] + Malonyl-[acyl-carrier protein] <=> 3-Oxododecanoyl-[acp] + CO2 + Acyl-carrier protein (R04963, EC 2.3.1.41). Catalysed by 3-oxoacyl-[acyl-carrier-protein] synthase I: fabB.
  (3R)-3-Hydroxydodecanoyl-[acyl-carrier protein] => trans-Dodec-2-enoyl-[acp]. (3R)-3-Hydroxydodecanoyl-[acyl-carrier protein] <=> trans-Dodec-2-enoyl-[acp] + H2O (R04965, EC 4.2.1.59). Catalysed by 3-hydroxyacyl-[acyl-carrier protein] dehydratase / trans-2-decenoyl-[acyl-carrier protein] isomerase: fabA.
  Dodecanoyl-[acyl-carrier protein] + Malonyl-[acyl-carrier protein] => 3-Oxotetradecanoyl-[acp]. Dodecanoyl-[acyl-carrier protein] + Malonyl-[acyl-carrier protein] <=> 3-Oxotetradecanoyl-[acp] + CO2 + Acyl-carrier protein (R04726, EC 2.3.1.41). Catalysed by 3-oxoacyl-[acyl-carrier-protein] synthase I: fabB.
  (3R)-3-Hydroxytetradecanoyl-[acyl-carrier protein] => trans-Tetradec-2-enoyl-[acp]. (3R)-3-Hydroxytetradecanoyl-[acyl-carrier protein] <=> trans-Tetradec-2-enoyl-[acp] + H2O (R04568, EC 4.2.1.59). Catalysed by 3-hydroxyacyl-[acyl-carrier protein] dehydratase / trans-2-decenoyl-[acyl-carrier protein] isomerase: fabA.
  Tetradecanoyl-[acp] + Malonyl-[acyl-carrier protein] => 3-Oxohexadecanoyl-[acp]. Tetradecanoyl-[acp] + Malonyl-[acyl-carrier protein] <=> 3-Oxohexadecanoyl-[acp] + CO2 + Acyl-carrier protein (R04968, EC 2.3.1.41). Catalysed by 3-oxoacyl-[acyl-carrier-protein] synthase I: fabB.
  (3R)-3-Hydroxypalmitoyl-[acyl-carrier protein] => trans-Hexadec-2-enoyl-[acp]. (3R)-3-Hydroxypalmitoyl-[acyl-carrier protein] <=> trans-Hexadec-2-enoyl-[acp] + H2O (R04544, EC 4.2.1.59). Catalysed by 3-hydroxyacyl-[acyl-carrier protein] dehydratase / trans-2-decenoyl-[acyl-carrier protein] isomerase: fabA.
  Hexadecanoyl-[acp] => 3-Oxostearoyl-[acp]. Hexadecanoyl-[acp] + Malonyl-[acyl-carrier protein] <=> 3-Oxostearoyl-[acp] + Acyl-carrier protein + CO2 (R07762, EC 2.3.1.41). Catalysed by 3-oxoacyl-[acyl-carrier-protein] synthase I: fabB.
